One subsystem of filtered-Reactions.tbl (DriesClose/Validation-PaRMMoSaHN), a genome-scale metabolic model of an organism or community that the file does not name: 15 reactions and 5 genes.

reaction | equation | compartment | EC | gene rule | PMID
Adenosine:phosphate alpha-D-ribosyltransferase | Phosphate + Adenosine <-> Adenine + Ribose 1-phosphate | cytosol | 2.4.2.1 | EGBHEG_10585 or EGBHEG_10700 or EGBHEG_16100 | -
AMP:diphosphate phospho-D-ribosyltransferase | PRPP + Adenine -> PPi + H+ + AMP | cytosol | 2.4.2.7 | EGBHEG_21595 | -
Deoxyadenosine:orthophosphate ribosyltransferase | Phosphate + Deoxyadenosine <-> Adenine + deoxyribose-1-phosphate | cytosol | 2.4.2.1 | EGBHEG_10585 or EGBHEG_10700 or EGBHEG_16100 | -
Deoxyguanosine:orthophosphate ribosyltransferase | Phosphate + Deoxyguanosine <-> Guanine + deoxyribose-1-phosphate | cytosol | 2.4.2.1 | EGBHEG_10585 or EGBHEG_10700 or EGBHEG_16100 | -
GMP:diphosphate 5-phospho-alpha-D-ribosyltransferase | PRPP + Guanine -> PPi + H+ + GMP | cytosol | 2.4.2.22 | EGBHEG_03315 or EGBHEG_21595 | -
guanosine:phosphate alpha-D-ribosyltransferase | Phosphate + Guanosine <-> Ribose 1-phosphate + Guanine | cytosol | 2.4.2.1 | EGBHEG_10585 or EGBHEG_10700 or EGBHEG_16100 | -
inosine:phosphate alpha-D-ribosyltransferase | Phosphate + Inosine <-> Ribose 1-phosphate + HYXN | cytosol | 2.4.2.1 | EGBHEG_10585 or EGBHEG_10700 or EGBHEG_16100 | -
Deoxyinosine:orthophosphate ribosyltransferase | Phosphate + Deoxyinosine <-> HYXN + deoxyribose-1-phosphate | cytosol | 2.4.2.1 | EGBHEG_10585 or EGBHEG_10700 or EGBHEG_16100 | -
deoxyuridine:orthophosphate 2-deoxy-D-ribosyltransferase | Phosphate + Deoxyuridine <-> Uracil + deoxyribose-1-phosphate | cytosol | 2.4.2.1 | EGBHEG_10585 or EGBHEG_10700 or EGBHEG_16100 | -
purine-nucleoside:phosphate ribosyltransferase | Phosphate + Nebularine <-> Ribose 1-phosphate + Purine | cytosol | 2.4.2.1 | EGBHEG_10585 or EGBHEG_10700 or EGBHEG_16100 | -
N-Ribosylnicotinamide:orthophosphate ribosyltransferase | Phosphate + N-Ribosylnicotinamide -> H+ + Ribose 1-phosphate + Nicotinamide | cytosol | 2.4.2.1 | EGBHEG_10585 or EGBHEG_10700 or EGBHEG_16100 | -
Nicotinate D-ribonucleoside:orthophosphate ribosyltransferase | Phosphate + Nicotinate D-ribonucleoside -> H+ + Ribose 1-phosphate + Niacin | cytosol | 2.4.2.1 | EGBHEG_10585 or EGBHEG_10700 or EGBHEG_16100 | -
Xanthosine:orthophosphate ribosyltransferase | Phosphate + Xanthosine -> Ribose 1-phosphate + XAN | cytosol | 2.4.2.1 | EGBHEG_10585 or EGBHEG_10700 or EGBHEG_16100 | -
1-(5'-Phosphoribosyl)-5-amino-4-imidazolecarboxamide:pyrophosphate phosphoribosyltransferase | PRPP + 5-Amino-4-imidazolecarboxyamide -> PPi + H+ + AICAR | cytosol | 2.4.2.7 | EGBHEG_21595 | -
adenine phosphoribosyltransferase | PPi + H+ + AICAR <-> PRPP + C04051 | cytosol | 2.4.2.7 | EGBHEG_21595 | -

Subsystem: adenine and adenosine salvage I